Path2Models BMID000000140214: Nicotinate and nicotinamide metabolism
Organism: Sulfurihydrogenibium azorense (strain Az-Fu1 / DSM 15241 / OCM 825)
20 reactions and 19 genes.
The model assigns no subsystems; reactions are grouped by the KEGG pathway of their KEGG reaction, so a group may be only a fragment of its pathway. Arrows are two-way because the pipeline did not curate directions.

1. L-aspartate:oxygen oxidoreductase, EC 1.4.3.16
   H(+) + hydrogen peroxide + Iminoaspartate <-> dioxygen + L-aspartate(1-)  (intracellular)
   Genes: SULAZ_0609 or MetaCyc_GHRE_607_MONOMER
   KEGG R00481

2. L-aspartate:NADP+ oxidoreductase (deaminating), EC 1.4.1.21
   H(+) + H(+) + Iminoaspartate + NADPH <-> L-aspartate(1-) + NADP(+)  (intracellular)
   Genes: SULAZ_0609
   KEGG R07407

3. L-aspartate:NAD+ oxidoreductase (deaminating), EC 1.4.1.21
   H(+) + H(+) + NADH(2-) + Iminoaspartate <-> L-aspartate(1-) + NAD(+)  (intracellular)
   Genes: SULAZ_0609
   KEGG R07410

4. Deamido-NAD+:L-glutamine amido-ligase (AMP-forming), EC 6.3.1.5, 6.3.5.1
   H2O + ATP + deamido-NAD(2-) + L-glutamine zwitterion <-> H(+) + diphosphate(3-) + AMP + NAD(+) + L-glutamate  (intracellular)
   Genes: SULAZ_1252 or MetaCyc_GHRE_1251_MONOMER
   KEGG R00257

5. ATP:nicotinamide-nucleotide adenylyltransferase, EC 2.7.7.1, 2.7.7.18
   H(+) + ATP + beta-nicotinamide D-ribonucleotide <-> diphosphate(3-) + NAD(+)  (intracellular)
   Genes: SULAZ_0934
   KEGG R00137

6. ATP:NAD+ 2'-phosphotransferase, EC 2.7.1.23
   H(+) + NADP(+) + ADP <-> ATP + NAD(+)  (intracellular)
   Genes: SULAZ_0622 or MetaCyc_GHRE_620_MONOMER
   KEGG R00104

7. deamido-NAD+:ammonia ligase (AMP-forming), EC 6.3.1.5, 6.3.5.1
   H(+) + diphosphate(3-) + AMP + NAD(+) <-> NH4(+) + ATP + deamido-NAD(2-)  (intracellular)
   Genes: SULAZ_1252 or MetaCyc_GHRE_1251_MONOMER
   KEGG R00189

8. ATP:nicotinamide-nucleotide adenylyltransferase, EC 2.7.7.1, 2.7.7.18
   H(+) + nicotinate beta-D-ribonucleotide + ATP <-> diphosphate(3-) + deamido-NAD(2-)  (intracellular)
   Genes: SULAZ_0934 or MetaCyc_GHRE_933_MONOMER
   KEGG R03005

9. Nicotinate-nucleotide:pyrophosphate phosphoribosyltransferase (carboxylating), EC 2.4.2.19
   2 H(+) + 5-phosphoribosyl diphosphate + quinolinate(2-) <-> diphosphate(3-) + CO(2) + nicotinate beta-D-ribonucleotide  (intracellular)
   Genes: SULAZ_0272 or MetaCyc_GHRE_270_MONOMER
   KEGG R03348

10. Nicotinate D-ribonucleotide phosphohydrolase, EC 3.1.3.5
   nicotinate beta-D-ribonucleotide + H2O <-> beta-D-ribosylnicotinate + phosphate  (intracellular)
   Genes: SULAZ_0316
   KEGG R03346

11. Nicotinate D-ribonucleotide:diphosphate phosphoribosyltransferase, EC 2.4.2.11
   H(+) + nicotinate + 5-phosphoribosyl diphosphate <-> diphosphate(3-) + nicotinate beta-D-ribonucleotide  (intracellular)
   Genes: SULAZ_1580 or MetaCyc_GHRE_1577_MONOMER
   KEGG R01724

12. Nicotinamide-D-ribonucleotide amidohydrolase, EC 3.5.1.42
   H2O + beta-nicotinamide D-ribonucleotide <-> NH4(+) + nicotinate beta-D-ribonucleotide  (intracellular)
   Genes: MetaCyc_GHRE_1066_MONOMER
   KEGG R02322

13. Nicotinamide amidohydrolase, EC 3.5.1.19
   H2O + nicotinamide <-> NH4(+) + nicotinate  (intracellular)
   Genes: SULAZ_0696 or MetaCyc_GHRE_694_MONOMER
   KEGG R01268

14. NADPH:NAD+ oxidoreductase, EC 1.6.1.1, 1.6.1.2
   NADPH + NAD(+) <-> NADH(2-) + NADP(+)  (intracellular)
   Genes: SULAZ_0622
   KEGG R00112

15. NADP+ 2'-phosphohydrolase, EC 3.1.3.-
   H2O + NADP(+) <-> NAD(+) + phosphate  (intracellular)
   KEGG R00118

16. NAD nucleosidase, mitochondrial, EC 3.2.2.5, 3.2.2.6, 3.5.1.-
   H2O + NAD(+) <-> H(+) + nicotinamide + ADP-D-ribose  (intracellular)
   KEGG R00102

17. Nicotinamide D-ribonucleotide phosphoribohydrolase, EC 3.2.2.14
   H2O + beta-nicotinamide D-ribonucleotide <-> H(+) + nicotinamide + D-ribose 5-phosphate  (intracellular)
   KEGG R01270

18. NAD+ phosphohydrolase, EC 3.6.1.22, 3.6.1.9, 6.5.1.2
   H2O + NAD(+) <-> 2 H(+) + AMP + beta-nicotinamide D-ribonucleotide  (intracellular)
   KEGG R00103

19. Nicotinamide ribonucleotide phosphohydrolase, EC 3.1.3.5
   H2O + beta-nicotinamide D-ribonucleotide <-> beta-nicotinamide D-riboside + phosphate  (intracellular)
   Genes: SULAZ_0316 or MetaCyc_GHRE_314_MONOMER
   KEGG R02323

20. glycerone phosphate:iminosuccinate alkyltransferase (cyclizing), EC 2.5.1.72
   Iminoaspartate + glycerone phosphate <-> 2 H2O + quinolinate(2-) + phosphate  (intracellular)
   Genes: SULAZ_1579 or MetaCyc_GHRE_1575_MONOMER
   KEGG R04292